# Cardiolipin Biosynthesis CL(i-16:0/a-17:0/i-17:0/21:0) (PW436234)

Organism: Mus musculus
Category: Metabolic
Propagated by homology from PW375083

## Reactions among these elements
1. Dihydroxyacetone phosphate + NADH => Glycerol 3-phosphate + NAD; catalysed by Glycerol-3-phosphate dehydrogenase [NAD(+)], cytoplasmic (Gpd1)

## Proteins
Glycerol-3-phosphate dehydrogenase [NAD(+)], cytoplasmic (Gpd1, P13707); Glycerol-3-phosphate dehydrogenase [NAD(+)], cytoplasmic (Gpd1, Q5DTS5); 1-Acyl-sn-glycerol-3-phosphate acyltransferase epsilon (Agpat5, Q9D1E8); 1-acyl-sn-glycerol-3-phosphate acyltransferase epsilon (Agpat5, Q8CGN6); Phosphatidate cytidylyltransferase 2 (Cds2, Q99L43); Phosphatidate cytidylyltransferase 2 (Cds2, Q6NSU1); CDP-diacylglycerol--glycerol-3-phosphate 3-phosphatidyltransferase, mitochondrial (Pgs1, Q8BHF7); CDP-diacylglycerol--glycerol-3-phosphate 3-phosphatidyltransferase, mitochondrial (Pgs1, Q8R4R7); Phosphatidylglycerophosphatase and protein-tyrosine phosphatase 1 (Ptpmt1, Q66GT5); Phosphatidylglycerophosphatase and protein-tyrosine phosphatase 1 (Ptpmt1, Q9D622); Glycerol-3-phosphate acyltransferase; Cardiolipin synthase

## Genes in the diagram
Gpam, Crls1

## Metabolites
Anteisoheptadecanoyl-CoA; CDP-DG(i-16:0/a-17:0); Coenzyme A; Cytidine monophosphate; Cytidine triphosphate; Dihydroxyacetone phosphate; Glycerol 3-phosphate; Hydrogen Ion; Isohexadecanoyl-CoA; NAD; NADH; PG(16:0/16:0); Phosphate; Pyrophosphate; Water

## Description
Cardiolipin (CL) is an important component of the inner mitochondrial membrane where it constitutes about 20% of the total lipid composition. It is essential for the optimal function of numerous enzymes that are involved in mitochondrial energy metabolism (Wikipedia). Cardiolipin biosynthesis occurs mainly in the mitochondria, but there also exists an alternative synthesis route for CDP-diacylglycerol that takes place in the endoplasmic reticulum. This second route may supplement this pathway. All membrane-localized enzymes are coloured dark green in the image. First, dihydroxyacetone phosphate (or glycerone phosphate) from glycolysis is used by the cytosolic enzyme glycerol-3-phosphate dehydrogenase [NAD(+)] to synthesize sn-glycerol 3-phosphate. Second, the mitochondrial outer membrane enzyme glycerol-3-phosphate acyltransferase esterifies an acyl-group to the sn-1 position of sn-glycerol 3-phosphate to form 1-acyl-sn-glycerol 3-phosphate (lysophosphatidic acid or LPA). Third, the enzyme 1-acyl-sn-glycerol-3-phosphate acyltransferase converts LPA into phosphatidic acid (PA or 1,2-diacyl-sn-glycerol 3-phosphate) by esterifying an acyl-group to the sn-2 position of the glycerol backbone. PA is then transferred to the inner mitochondrial membrane to continue cardiolipin synthesis. Fourth, magnesium-dependent phosphatidate cytidylyltransferase catalyzes the conversion of PA into CDP-diacylglycerol. Fifth, CDP-diacylglycerol--glycerol-3-phosphate 3-phosphatidyltransferase synthesizes phosphatidylglycerophosphate (PGP). Sixth, phosphatidylglycerophosphatase and protein-tyrosine phosphatase dephosphorylates PGP to form phosphatidylglycerol (PG). Last, cardiolipin synthase catalyzes the synthesis of cardiolipin by transferring a phosphatidyl group from a second CDP-diacylglycerol to PG. It requires a divalent metal cation cofactor.